Organism: Rattus norvegicus
Category: Metabolic

Summary
A triglyceride (TG, triacylglycerol, TAG, or triacylglyceride) is an ester derived from glycerol and three fatty acids. Triglycerides are the main constituents of body fat in humans and other animals, as well as vegetable fat. They are also present in the blood to enable the bidirectional transference of adipose fat and blood glucose from the liver, and are a major component of human skin oils (Wikipedia). De novo biosynthesis of triglycerides is also known as the phosphatidic acid pathway, and it is mainly associated with the liver and adipose tissue. All membrane-localized enzymes are coloured dark green in the image. First, dihydroxyacetone phosphate (or glycerone phosphate) from glycolysis is used by the cytosolic enzyme glycerol-3-phosphate dehydrogenase [NAD(+)] to synthesize sn-glycerol 3-phosphate. Second, the mitochondrial outer membrane enzyme glycerol-3-phosphate acyltransferase esterifies an acyl-group to the sn-1 position of sn-glycerol 3-phosphate to form 1-acyl-sn-glycerol 3-phosphate (lysophosphatidic acid or LPA). The next three steps are localized to the endoplasmic reticulum membrane. The enzyme 1-acyl-sn-glycerol-3-phosphate acyltransferase converts LPA into phosphatidic acid (1,2-diacyl-sn-glycerol 3-phosphate) by esterifying an acyl-group to the sn-2 position of the glycerol backbone. Next, magnesium-dependent phosphatidate phosphatase catalyzes the conversion of phosphatidic acid into diacylglycerol. Last, the enzyme diacylglycerol O-acyltransferase synthesizes triacylglycerol from diacylglycerol and a fatty acyl-CoA.

Proteins
Glycerol-3-phosphate dehydrogenase [NAD(+)] (Gpd1l, D3ZAP9); Glycerol-3-phosphate acyltransferase 2, mitochondrial (Gpat2, D3ZI76); 1-acylglycerol-3-phosphate O-acyltransferase 1; Lipin 2; Diacylglycerol O-acyltransferase 1 (Dgat1, Q9ERM3)

Metabolites
Anteisoheptadecanoyl-CoA; Coenzyme A; DG(10:0/a-17:0/0:0); Decanoyl-CoA; Dihydroxyacetone phosphate; Glycerol 3-phosphate; Hydrogen Ion; Isoeicosanoyl-CoA; LPA(10:0/0:0); NAD; NADH; PA(10:0/a-17:0); Phosphate; TG(10:0/a-17:0/i-20:0); Water

Reactions and transport
1. NADH + Dihydroxyacetone phosphate + Hydrogen Ion => NAD + Glycerol 3-phosphate; enzyme: Glycerol-3-phosphate dehydrogenase [NAD(+)], cytoplasmic (Gpd1l)
2. Decanoyl-CoA + Glycerol 3-phosphate => Coenzyme A + LPA(10:0/0:0); enzyme: Glycerol-3-phosphate acyltransferase 2, mitochondrial (Gpat2)
3. Transport: LPA(10:0/0:0) [Mitochondrial Outer Membrane] => LPA(10:0/0:0) [Endoplasmic Reticulum Membrane]
4. Anteisoheptadecanoyl-CoA + LPA(10:0/0:0) => Coenzyme A + PA(10:0/a-17:0); enzyme: 1-acylglycerol-3-phosphate O-acyltransferase 1
5. PA(10:0/a-17:0) + Water => DG(10:0/a-17:0/0:0) + Phosphate; enzyme: Lipin 2
6. DG(10:0/a-17:0/0:0) + Isoeicosanoyl-CoA => Coenzyme A + TG(10:0/a-17:0/i-20:0); enzyme: Diacylglycerol O-acyltransferase (Dgat1)

Linked pathways
Glycolysis via Dihydroxyacetone phosphate

Pathway: De Novo Triacylglycerol Biosynthesis TG(10:0/a-17:0/i-20:0) (SMP0105109, PW106150)